One subsystem of GCA_013393365.1 (dienerlab/2026_strain_course), a genome-scale metabolic model of an organism or community that the file does not name: 42 reactions and 13 genes.

1. acetyl-CoA:phosphate acetyltransferase, EC 2.3.1.8
   Phosphate + Acetyl-CoA ⇌ CoA + Acetylphosphate  (cytosol)
   Genes: AP022321_1_1748

2. 2-phospho-D-glycerate hydro-lyase (phosphoenolpyruvate-forming), EC 4.2.1.11
   2-Phospho-D-glycerate ⇌ H2O + Phosphoenolpyruvate  (cytosol)
   Genes: AP022321_1_738

3. ATP:pyruvate 2-O-phosphotransferase, EC 2.7.1.40
   H+ + ADP + Phosphoenolpyruvate → Pyruvate + ATP  (cytosol)
   Genes: AP022321_1_1366

4. (S)-Lactate:NAD+ oxidoreductase, EC 1.1.1.27
   NAD + L-Lactate ⇌ H+ + Pyruvate + NADH  (cytosol)
   Genes: AP022321_1_1303 or AP022321_1_1662 or AP022321_1_1663

5. GTP:pyruvate 2-O-phosphotransferase, EC 2.7.1.40
   H+ + Phosphoenolpyruvate + GDP → Pyruvate + GTP  (cytosol)
   Genes: AP022321_1_1366

6. CTP:pyruvate 2-O-phosphotransferase, EC 2.7.1.40
   H+ + Phosphoenolpyruvate + CDP → Pyruvate + CTP  (cytosol)
   Genes: AP022321_1_1366

7. UTP:pyruvate 2-O-phosphotransferase, EC 2.7.1.40
   H+ + UDP + Phosphoenolpyruvate → Pyruvate + UTP  (cytosol)
   Genes: AP022321_1_1366

8. ITP:pyruvate 2-O-phosphotransferase, EC 2.7.1.40
   H+ + Phosphoenolpyruvate + IDP → Pyruvate + ITP  (cytosol)
   Genes: AP022321_1_1366

9. dATP:pyruvate 2-O-phosphotransferase, EC 2.7.1.40
   H+ + Phosphoenolpyruvate + dADP → Pyruvate + dATP  (cytosol)
   Genes: AP022321_1_1366

10. dGTP:pyruvate 2-O-phosphotransferase, EC 2.7.1.40
   H+ + Phosphoenolpyruvate + dGDP → Pyruvate + dGTP  (cytosol)
   Genes: AP022321_1_1366

11. NTP:pyruvate O2-phosphotransferase, EC 2.7.1.40
   H+ + Phosphoenolpyruvate + NDP → Pyruvate + NTP  (cytosol)
   Genes: AP022321_1_1366

12. Ethanol:NAD+ oxidoreductase, EC 1.1.1.1
   NAD + Ethanol ⇌ H+ + NADH + Acetaldehyde  (cytosol)
   Genes: AP022321_1_1810

13. D-glucose-6-phosphate aldose-ketose-isomerase, EC 5.3.1.9
   D-glucose-6-phosphate ⇌ D-fructose-6-phosphate  (cytosol)
   Genes: AP022321_1_1146

14. beta-D-Glucose 6-phosphate ketol-isomerase, EC 5.3.1.9
   beta-D-Glucose 6-phosphate ⇌ D-fructose-6-phosphate  (cytosol)
   Genes: AP022321_1_1146

15. Glycerol:NAD+ oxidoreductase, EC 1.1.1.21
   NAD + Glycerol ⇌ H+ + NADH + D-Glyceraldehyde  (cytosol)
   Genes: AP022321_1_1651 or AP022321_1_1810

16. D-Glyceraldehyde-3-phosphate:NAD+ oxidoreductase(phosphorylating), EC 1.2.1.12
   Phosphate + NAD + Glyceraldehyde3-phosphate ⇌ H+ + NADH + 1,3-Bisphospho-D-glycerate  (cytosol)
   Genes: AP022321_1_734

17. ATP:3-phospho-D-glycerate 1-phosphotransferase, EC 2.7.2.3
   ATP + 3-Phosphoglycerate ⇌ ADP + 1,3-Bisphospho-D-glycerate  (cytosol)
   Genes: AP022321_1_735

18. 3-phospho-D-glycerate 1,2-phosphomutase, EC 5.4.2.11
   H+ + 1,3-Bisphospho-D-glycerate → DPG  (cytosol)

19. 2,3-bisphospho-D-glycerate 2-phosphohydrolase, EC 5.4.2.11
   H2O + DPG → Phosphate + 2 H+ + 3-Phosphoglycerate  (cytosol)

20. 2-Phospho-D-glycerate 2,3-phosphomutase, EC 5.4.2.12
   2-Phospho-D-glycerate ⇌ 3-Phosphoglycerate  (cytosol)
   Genes: AP022321_1_737

21. D-Ribulose-5-phosphate 3-epimerase, EC 5.1.3.1
   D-Ribulose5-phosphate ⇌ D-Xylulose5-phosphate  (cytosol)
   Genes: AP022321_1_960

22. Retinol:NAD+ oxidoreductase, EC 1.1.1.1
   NAD + Retinol ⇌ H+ + NADH + Retinal  (cytosol)
   Genes: AP022321_1_1810

23. (R)-Mevalonate:NAD+ oxidoreductase, EC 1.1.1.1
   NADH + Mevaldate → NAD + Mevalonic acid  (cytosol)
   Genes: AP022321_1_1810

24. Propane-1,3-diol:NAD+ 1-oxidoreductase, EC 1.1.1.1
   H+ + NADH + Propanal ⇌ NAD + Optal  (cytosol)
   Genes: AP022321_1_1810

25. Phenylethylalcohol:NAD+ oxidoreductase, EC 1.1.1.1
   NAD + 2-phenylethanol ⇌ H+ + NADH + alpha-Tolualdehyde  (cytosol)
   Genes: AP022321_1_1810

26. alpha-D-Glucose 6-phosphate ketol-isomerase, EC 5.3.1.9
   D-glucose-6-phosphate ⇌ beta-D-Glucose 6-phosphate  (cytosol)
   Genes: AP022321_1_1146

27. 3-Mercaptolactate:NAD+ oxidoreductase, EC 1.1.1.27
   NAD + 3-Mercaptolactate ⇌ H+ + NADH + Mercaptopyruvate  (cytosol)
   Genes: AP022321_1_1303 or AP022321_1_1662 or AP022321_1_1663

28. 3-Phospho-D-erythronate hydro-lyase, EC 4.2.1.11
   3-Phospho-D-erythronate ⇌ H2O + Phosphoenol-4-deoxy-3-tetrulosonate  (cytosol)
   Genes: AP022321_1_738

29. 4-Hydroxyphenylethanol:NAD+ oxidoreductase, EC 1.1.1.1
   NAD + Tyrosol ⇌ H+ + NADH + 4-Hydroxyphenylacetaldehyde  (cytosol)
   Genes: AP022321_1_1810

30. rxn03282, EC 1.1.1.1
   NAD + 5beta-Cholestane-3alpha,7alpha,26-triol ⇌ H+ + NADH + 3alpha,7alpha-Dihydroxy-5beta-cholestan-26-al  (cytosol)
   Genes: AP022321_1_1810

31. 3,4-Dihydroxyphenylethyleneglycol:NAD+ oxidoreductase, EC 1.1.1.1
   NAD + 3,4-Dihydroxyphenylethyleneglycol ⇌ H+ + NADH + 3,4-Dihydroxymandelaldehyde  (cytosol)
   Genes: AP022321_1_1810

32. 3-Methylbutanol:NAD(P) oxidoreductase, EC 1.1.1.1
   NAD + Isoamyl alcohol ⇌ H+ + NADH + 3-Methylbutanal  (cytosol)
   Genes: AP022321_1_1810

33. 1-hydroxymethylnaphthalene:NAD+ oxidoreductase, EC 1.1.1.1
   NAD + 1-Naphthalenemethanol ⇌ H+ + NADH + 1-Naphthaldehyde  (cytosol)
   Genes: AP022321_1_1810

34. (2-naphthyl)methanol:NAD+ oxidoreductase, EC 1.1.1.1
   NAD + (2-Naphthyl)methanol ⇌ H+ + NADH + 2-Naphthaldehyde  (cytosol)
   Genes: AP022321_1_1810

35. Trichloroethanol:NAD+ oxidoreductase, EC 1.1.1.1
   H+ + NADH + Chloral hydrate → H2O + NAD + Trichloroethanol  (cytosol)
   Genes: AP022321_1_1810

36. alcophosphamide:NAD+ oxidoreductase, EC 1.1.1.1
   H+ + NADH + Aldophosphamide ⇌ NAD + Alcophosphamide  (cytosol)
   Genes: AP022321_1_1810

37. 2-phenyl-1,3-propanediol monocarbamate:NAD+ oxidoreductase, EC 1.1.1.1
   NAD + 2-Phenyl-1,3-propanediol monocarbamate ⇌ H+ + NADH + 3-Carbamoyl-2-phenylpropionaldehyde  (cytosol)
   Genes: AP022321_1_1810

38. 4-hydroxy-5-phenyltetrahydro-1,3-oxazin-2-one:NAD+ oxidoreductase, EC 1.1.1.1
   NAD + 4-Hydroxy-5-phenyltetrahydro-1,3-oxazin-2-one ⇌ H+ + NADH + 5-Phenyl-1,3-oxazinane-2,4-dione  (cytosol)
   Genes: AP022321_1_1810

39. trans-3-Chloro-2-propene-1-ol:NAD+ oxidoreductase, EC 1.1.1.1
   NAD + trans-3-Chloro-2-propene-1-ol ⇌ H+ + NADH + 3-Chloroallyl aldehyde  (cytosol)
   Genes: AP022321_1_1810

40. cis-3-Chloro-2-propene-1-ol:NAD+ oxidoreductase, EC 1.1.1.1
   NAD + cis-3-Chloro-2-propene-1-ol ⇌ H+ + NADH + cis-3-Chloroallyl aldehyde  (cytosol)
   Genes: AP022321_1_1810

41. alpha-D-Glucose 6-phosphate ketol-isomerase, EC 5.3.1.9
   6-O-phosphonato-alpha-D-glucopyranose ⇌ 6-O-phosphonato-beta-D-fructofuranose  (cytosol)
   Genes: AP022321_1_1146

42. Ribulose Phosphate 3 Epimerase, EC 5.1.3.1
   L-ribulose-5-phosphate ⇌ L-Xylulose 5-phosphate  (cytosol)
   Genes: AP022321_1_960

Genes: AP022321_1_1366, AP022321_1_1748, AP022321_1_738, AP022321_1_1303, AP022321_1_1662, AP022321_1_1663, AP022321_1_1810, AP022321_1_1146, AP022321_1_1651, AP022321_1_734, AP022321_1_735, AP022321_1_737, AP022321_1_960

Subsystem: heterolactic fermentation